SRR9205697.asm1 (Gibbons-Lab/2021_microbiome_course_data): Riboflavin metabolism
Organism: an organism or community that the file does not name
3 reactions and 4 genes.
The model file names no subsystems; reactions are grouped by the subsystem or pathway that their identifiers have in BiGG, VMH, KEGG or MetaCyc, so a group may be only a fragment of its pathway.

- FMN C17H19N4O9P + H2O → Phosphate + Riboflavin C17H20N4O6 in the cytosol. Acid phosphatase (FMN) (EC 3.1.3.102, 3.1.3.2), encoded by k141_29_55 or k141_33_111.
- GTP + 3 H2O → 2 5 Diamino 6 hydroxy 4 5 phosphoribosylamino pyrimidine + Formate + 2 H+ + Diphosphate in the cytosol. GTP cyclohydrolase II, encoded by k141_59_144.
- 2 5 Diamino 6 hydroxy 4 5 phosphoribosylamino pyrimidine + H2O + H+ → 5-Amino-6-(5'-phosphoribosylamino)uracil + Ammonium in the cytosol. Diaminohydroxyphosphoribosylaminopyrimidine deaminase, encoded by k141_61_7.

Genes: k141_29_55, k141_33_111, k141_61_7, k141_59_144